One subsystem of The Consensus Genome-Scale Metabolic Model of Yeast (hongzhonglu/digital_cell_course), a genome-scale metabolic model of Saccharomyces cerevisiae S288C: 8 reactions and 7 genes.

reaction | equation | compartment | EC | gene rule | PMID
N-acteylglutamate synthase | acetyl-CoA + L-glutamate <-> CoA + H+ + N-acetyl-L-glutamate | mitochondrion | 2.3.1.1, 2.3.1.35 | ARG2 [YJL071W] or ARG7 [YMR062C] | -
acetylglutamate kinase | ATP + N-acetyl-L-glutamate -> ADP + N-acetyl-L-gamma-glutamyl phosphate | mitochondrion | 1.2.1.38, 2.7.2.8 | ARG56 [YER069W] | -
N-acetyl-g-glutamyl-phosphate reductase | H+ + N-acetyl-L-gamma-glutamyl phosphate + NADPH -> 2-acetamido-5-oxopentanoate + NADP(+) + phosphate | mitochondrion | 1.2.1.38, 2.7.2.8 | ARG56 [YER069W] | -
acteylornithine transaminase | 2-acetamido-5-oxopentanoate + L-glutamate -> 2-oxoglutarate + N(2)-acetyl-L-ornithine | mitochondrion | 2.6.1.11 | ARG8 [YOL140W] | -
ornithine transacetylase | L-glutamate + N(2)-acetyl-L-ornithine -> N-acetyl-L-glutamate + ornithine | mitochondrion | 2.3.1.1, 2.3.1.35 | ARG7 [YMR062C] | -
ornithine carbamoyltransferase | carbamoyl phosphate + ornithine -> H+ + L-citrulline + phosphate | cytoplasm | 2.1.3.3 | ARG3 [YJL088W] | -
argininosuccinate synthase | ATP + L-aspartate + L-citrulline <-> (N(omega)-L-arginino)succinic acid + AMP + diphosphate + H+ | cytoplasm | 6.3.4.5 | ARG1 [YOL058W] | 35347
argininosuccinate lyase | (N(omega)-L-arginino)succinic acid <-> fumarate + L-arginine | cytoplasm | 4.3.2.1 | ARG4 [YHR018C] | -

Subsystem: Arginine biosynthesis